Escherichia_albertii_Metacyc (JunGeng/Microbiota-D3): cardiolipin biosynthesis III
Organism: Escherichia albertii
3 reactions and 5 genes.

reaction | equation | compartment | EC | gene rule | PMID
CDP-diacylglycerol glycerol-3-phosphate 3-phosphatidyltransferase;phosphatidylglycerophosphate synthase;CDP-diacylglycerol--glycerol-3-phosphate 3-phosphatidyltransferase;phosphatidylglycerolphosphate synthase | CDP-DAG + sn-glycerol 3-phosphate => CMP + 1-(3-sn-phosphatidyl)-sn-glycerol 3-phosphate + H+ | system | 2.7.8.5 | pgsA [WP_001160187.1] | -
phosphatidylglycerophosphatase;phosphatidylglycerolphosphate phosphatase | 1-(3-sn-phosphatidyl)-sn-glycerol 3-phosphate + H2O => L-1-PHOSPHATIDYL-GLYCEROL + phosphate | system | 3.1.3.27 | WP_000584831.1 or pgpB [WP_001256520.1] or WP_044709001.1 | -
cardiolipin synthase | L-1-PHOSPHATIDYL-ETHANOLAMINE + L-1-PHOSPHATIDYL-GLYCEROL => CARDIOLIPIN + ethanolamine | system | - | WP_059227683.1 | -

Genes: WP_059227683.1, pgsA, WP_000584831.1, pgpB, WP_044709001.1